MAG9 (Sahak212/metabolic_models): (5Z)-dodecenoate biosynthesis II
Organism: an organism or community that the file does not name
49 reactions and 5 genes.

reaction | equation | compartment | EC | gene rule | PMID
Butyryl-[acyl-carrier protein]:malonyl-CoA C-acyltransferase(decarboxylating, oxoacyl- and enoyl-reducing) | H+ + NADH + But-2-enoyl-[acyl-carrier protein] => NAD + Butyryl-ACP | cytosol | 1.3.1.9 | contig_201_pilon_pilon_773542_772019 or contig_201_pilon_pilon_734694_735593 | -
butyryl-[acyl-carrier protein]:malonyl-[acyl-carrier-protein] C-acyltransferase (decarboxylating) | H+ + Butyryl-ACP + Malonyl-acyl-carrierprotein- => CO2 + 3-Oxohexanoyl-[acp] + ACP | cytosol | 2.3.1.179, 2.3.1.41 | contig_201_pilon_pilon_773542_772019 or contig_201_pilon_pilon_737302_738534 or contig_201_pilon_pilon_733702_734673 | -
(3R)-3-Hydroxyhexanoyl-[acyl-carrier-protein]:NADP+ oxidoreductase | NADP + D-3-Hydroxyhexanoyl-[acp] <=> H+ + NADPH + 3-Oxohexanoyl-[acp] | cytosol | 2.3.1.86 | contig_201_pilon_pilon_773542_772019 or contig_201_pilon_pilon_736558_737271 | -
Dodecanoyl-[acyl-carrier protein]:malonyl-CoA C-acyltransferase(decarboxylating, oxoacyl- and enoyl-reducing) | H+ + NADH + (2E)-Dodecenoyl-[acp] => NAD + Dodecanoyl-ACP | cytosol | 1.3.1.9 | contig_201_pilon_pilon_773542_772019 or contig_201_pilon_pilon_734694_735593 | -
dodecanoyl-[acyl-carrier-protein]:malonyl-[acyl-carrier-protein] C-acyltransferase (decarboxylating) | H+ + Dodecanoyl-ACP + Malonyl-acyl-carrierprotein- => CO2 + 3-oxotetradecanoyl-acp + ACP | cytosol | 2.3.1.179, 2.3.1.41 | contig_201_pilon_pilon_773542_772019 or contig_201_pilon_pilon_737302_738534 or contig_201_pilon_pilon_733702_734673 | -
(3R)-3-Hydroxytetradecanoyl-[acyl-carrier-protein]:NADP+ oxidoreductase | NADP + HMA <=> H+ + NADPH + 3-oxotetradecanoyl-acp | cytosol | 2.3.1.86 | contig_201_pilon_pilon_773542_772019 or contig_201_pilon_pilon_736558_737271 | -
(3R)-3-Hydroxybutanoyl-[acyl-carrier-protein] hydro-lyase | D-3-Hydroxyhexanoyl-[acp] <=> H2O + (2E)-Hexenoyl-[acp] | cytosol | 2.3.1.86 | contig_201_pilon_pilon_773542_772019 | -
Hexanoyl-[acyl-carrier protein]:malonyl-CoA C-acyltransferase(decarboxylating, oxoacyl- and enoyl-reducing) | H+ + NADH + (2E)-Hexenoyl-[acp] => NAD + Hexanoyl-ACP | cytosol | 1.3.1.9 | contig_201_pilon_pilon_773542_772019 or contig_201_pilon_pilon_734694_735593 | -
hexanoyl-[acyl-carrier protein]:malonyl-[acyl-carrier-protein] C-acyltransferase (decarboxylating) | H+ + Hexanoyl-ACP + Malonyl-acyl-carrierprotein- => CO2 + 3-oxooctanoyl-acp + ACP | cytosol | 2.3.1.179, 2.3.1.41 | contig_201_pilon_pilon_773542_772019 or contig_201_pilon_pilon_737302_738534 or contig_201_pilon_pilon_733702_734673 | -
(3R)-3-Hydroxyoctanoyl-[acyl-carrier-protein]:NADP+ oxidoreductase | NADP + (R)-3-Hydroxyoctanoyl-[acyl-carrier protein] <=> H+ + NADPH + 3-oxooctanoyl-acp | cytosol | 2.3.1.86 | contig_201_pilon_pilon_773542_772019 or contig_201_pilon_pilon_736558_737271 | -
(3R)-3-Hydroxypalmitoyl-[acyl-carrier-protein] hydro-lyase | R-3-hydroxypalmitoyl-acyl-carrierprotein- <=> H2O + (2E)-Hexadecenoyl-[acp] | cytosol | 2.3.1.86 | contig_201_pilon_pilon_773542_772019 | -
Hexadecanoyl-[acyl-carrier protein]:malonyl-CoA C-acyltransferase(decarboxylating, oxoacyl- and enoyl-reducing) | H+ + NADH + (2E)-Hexadecenoyl-[acp] => NAD + hexadecanoyl-acp | cytosol | 1.3.1.9 | contig_201_pilon_pilon_773542_772019 or contig_201_pilon_pilon_734694_735593 | -
trans hexadecenoyl-[acp] reductase | H+ + NADH + (2E)-Hexadecenoyl-[acp] => NAD + Palmitoyl-ACP | cytosol | 1.3.1.9 | contig_201_pilon_pilon_734694_735593 | -
3-oxoacyl-[acyl-carrier-protein] synthase (n-C18:0) | H+ + Malonyl-acyl-carrierprotein- + Palmitoyl-ACP => CO2 + ACP + 3-Oxooctadecanoyl-[acyl-carrier protein] | cytosol | 2.3.1.179, 2.3.1.41 | contig_201_pilon_pilon_737302_738534 | -
3-oxoacyl-[acyl-carrier-protein] reductase (n-C18:0) | H+ + NADPH + 3-Oxooctadecanoyl-[acyl-carrier protein] <=> NADP + R-3-Hydroxyoctadecanoyl-acyl-carrierprotein- | cytosol | 1.1.1.100 | contig_201_pilon_pilon_736558_737271 | -
(3R)-3-Hydroxybutanoyl-[acyl-carrier-protein] hydro-lyase | (R)-3-Hydroxyoctanoyl-[acyl-carrier protein] => H2O + (2E)-Octenoyl-[acp] | cytosol | 2.3.1.86 | contig_201_pilon_pilon_773542_772019 | -
Octanoyl-[acyl-carrier protein]:malonyl-CoA C-acyltransferase(decarboxylating, oxoacyl- and enoyl-reducing) | H+ + NADH + (2E)-Octenoyl-[acp] => NAD + Octanoyl-ACP | cytosol | 1.3.1.9 | contig_201_pilon_pilon_773542_772019 or contig_201_pilon_pilon_734694_735593 | -
Octanoyl-[acyl-carrier protein]:malonyl-[acyl-carrier-protein] C-acyltransferase (decarboxylating) | H+ + Octanoyl-ACP + Malonyl-acyl-carrierprotein- => CO2 + 3-oxodecanoyl-acp + ACP | cytosol | 2.3.1.179, 2.3.1.41 | contig_201_pilon_pilon_773542_772019 or contig_201_pilon_pilon_737302_738534 or contig_201_pilon_pilon_733702_734673 | -
(3R)-3-Hydroxydecanoyl-[acyl-carrier-protein]:NADP+ oxidoreductase | H+ + NADPH + 3-oxodecanoyl-acp => NADP + (R)-3-Hydroxydecanoyl-[acyl-carrier protein] | cytosol | 2.3.1.86 | contig_201_pilon_pilon_773542_772019 or contig_201_pilon_pilon_736558_737271 | -
(3R)-3-Hydroxybutanoyl-[acyl-carrier-protein] hydro-lyase | (R)-3-Hydroxydecanoyl-[acyl-carrier protein] <=> H2O + (2E)-Decenoyl-[acp] | cytosol | 2.3.1.86 | contig_201_pilon_pilon_773542_772019 | -
Decanoyl-[acyl-carrier protein]:malonyl-CoA C-acyltransferase(decarboxylating, oxoacyl- and enoyl-reducing) | H+ + NADH + (2E)-Decenoyl-[acp] => NAD + Decanoyl-ACP | cytosol | 1.3.1.9 | contig_201_pilon_pilon_773542_772019 or contig_201_pilon_pilon_734694_735593 | -
Decanoyl-[acyl-carrier protein]:malonyl-[acyl-carrier-protein] C-acyltransferase (decarboxylating) | H+ + Decanoyl-ACP + Malonyl-acyl-carrierprotein- => CO2 + 3-oxododecanoyl-acp + ACP | cytosol | 2.3.1.179, 2.3.1.41 | contig_201_pilon_pilon_773542_772019 or contig_201_pilon_pilon_737302_738534 or contig_201_pilon_pilon_733702_734673 | -
(3R)-3-Hydroxydodecanoyl-[acyl-carrier-protein]:NADP+ oxidoreductase | NADP + D-3-Hydroxydodecanoyl-[acp] <=> H+ + NADPH + 3-oxododecanoyl-acp | cytosol | 2.3.1.86 | contig_201_pilon_pilon_773542_772019 or contig_201_pilon_pilon_736558_737271 | -
(3R)-3-Hydroxypalmitoyl-[acyl-carrier-protein] hydro-lyase | HMA <=> H2O + (2E)-Tetradecenoyl-[acp] | cytosol | 2.3.1.86 | contig_201_pilon_pilon_773542_772019 | -
Tetradecanoyl-[acyl-carrier protein]:malonyl-CoA C-acyltransferase(decarboxylating, oxoacyl- and enoyl-reducing) | H+ + NADH + (2E)-Tetradecenoyl-[acp] => NAD + Myristoyl-ACP | cytosol | 1.3.1.9 | contig_201_pilon_pilon_773542_772019 or contig_201_pilon_pilon_734694_735593 | -
Tetradecanoyl-[acyl-carrier protein]:malonyl-[acyl-carrier-protein] C-acyltransferase (decarboxylating) | H+ + Myristoyl-ACP + Malonyl-acyl-carrierprotein- => CO2 + 3-oxohexadecanoyl-acp + ACP | cytosol | 2.3.1.179, 2.3.1.41 | contig_201_pilon_pilon_773542_772019 or contig_201_pilon_pilon_737302_738534 or contig_201_pilon_pilon_733702_734673 | -
(3R)-3-Hydroxypalmitoyl-[acyl-carrier-protein]:NADP+ oxidoreductase | NADP + R-3-hydroxypalmitoyl-acyl-carrierprotein- <=> H+ + NADPH + 3-oxohexadecanoyl-acp | cytosol | 2.3.1.86 | contig_201_pilon_pilon_773542_772019 or contig_201_pilon_pilon_736558_737271 | -
(3R)-3-Hydroxybutanoyl-[acyl-carrier protein]:NADP+ oxidoreductase | NADP + (R)-3-Hydroxybutanoyl-[acyl-carrier protein] <=> H+ + NADPH + Acetoacetyl-ACP | cytosol | 2.3.1.86 | contig_201_pilon_pilon_773542_772019 or contig_201_pilon_pilon_736558_737271 | -
acyl-[acyl-carrier-protein]:NAD+ oxidoreductase | H+ + NADH + trans-2,3-Dehydroacyl-[acyl-carrier protein] => NAD + Acyl-[acyl-carrier protein] | cytosol | 1.3.1.9 | contig_201_pilon_pilon_734694_735593 | -
rxn07579 | H+ + NADH + (2E)-Octadecenoyl-[acp] => NAD + Stearoyl-[acyl-carrier protein] | cytosol | 1.3.1.9 | contig_201_pilon_pilon_734694_735593 | -
3-oxoacyl-[acyl-carrier-protein] synthase (n-C12:1) | H+ + Malonyl-acyl-carrierprotein- + cis-dec-3-enoyl-[acyl-carrier protein] => CO2 + ACP + 3-oxo-cis-dodec-5-enoyl-[acyl-carrier protein] | cytosol | 2.3.1.179, 2.3.1.41 | contig_201_pilon_pilon_737302_738534 | -
3-oxoacyl-[acyl-carrier-protein] reductase (n-C12:1) | H+ + NADPH + 3-oxo-cis-dodec-5-enoyl-[acyl-carrier protein] <=> NADP + (R)-3-hydroxy-cis-dodec-5-enoyl-[acyl-carrier protein] | cytosol | 1.1.1.100 | contig_201_pilon_pilon_736558_737271 | -
enoyl-[acyl-carrier-protein] reductase (NADH) (n-C12:1) | H+ + NADH + trans-3-cis-5-dodecenoyl-[acyl-carrier protein] <=> NAD + cis-dodec-5-enoyl-[acyl-carrier protein] | cytosol | 1.3.1.9 | contig_201_pilon_pilon_734694_735593 | -
3-oxoacyl-[acyl-carrier-protein] synthase (n-C14:1) | H+ + Malonyl-acyl-carrierprotein- + cis-dodec-5-enoyl-[acyl-carrier protein] => CO2 + ACP + 3-oxo-cis-myristol-7-eoyl-[acyl-carrier protein] | cytosol | 2.3.1.179, 2.3.1.41 | contig_201_pilon_pilon_737302_738534 | -
3-oxoacyl-[acyl-carrier-protein] reductase (n-C14:1) | H+ + NADPH + 3-oxo-cis-myristol-7-eoyl-[acyl-carrier protein] <=> NADP + (R)-3-hydroxy-cis-myristol-7-eoyl-[acyl-carrier protein] | cytosol | 1.1.1.100 | contig_201_pilon_pilon_736558_737271 | -
enoyl-[acyl-carrier-protein] reductase (NADH) (n-C14:1) | H+ + NADH + trans-3-cis-7-myristoleoyl-[acyl-carrier protein] <=> NAD + Tetradecenoyl-ACP | cytosol | 1.3.1.9 | contig_201_pilon_pilon_734694_735593 | -
3-oxoacyl-[acyl-carrier-protein] synthase (n-C16:1) | H+ + Malonyl-acyl-carrierprotein- + Tetradecenoyl-ACP => CO2 + ACP + 3-oxo-cis-palm-9-eoyl-[acyl-carrier protein] | cytosol | 2.3.1.179, 2.3.1.41 | contig_201_pilon_pilon_737302_738534 | -
3-oxoacyl-[acyl-carrier-protein] reductase (n-C16:1) | H+ + NADPH + 3-oxo-cis-palm-9-eoyl-[acyl-carrier protein] <=> NADP + (R)-3-hydroxy-cis-palm-9-eoyl-[acyl-carrier protein] | cytosol | 1.1.1.100 | contig_201_pilon_pilon_736558_737271 | -
enoyl-[acyl-carrier-protein] reductase (NADH) (n-C16:1) | H+ + NADH + trans-3-cis-9-palmitoleoyl-[acyl-carrier protein] <=> NAD + Hexadecenoyl-ACP | cytosol | 1.3.1.9 | contig_201_pilon_pilon_734694_735593 | -
3-oxoacyl-[acyl-carrier-protein] synthase (n-C18:1) | H+ + Malonyl-acyl-carrierprotein- + Hexadecenoyl-ACP => CO2 + ACP + 3-oxo-cis-vacc-11-enoyl-[acyl-carrier protein] | cytosol | 2.3.1.179, 2.3.1.41 | contig_201_pilon_pilon_737302_738534 | -
3-oxoacyl-[acyl-carrier-protein] reductase (n-C18:1) | H+ + NADPH + 3-oxo-cis-vacc-11-enoyl-[acyl-carrier protein] <=> NADP + (R)-3-hydroxy-cis-vacc-11-enoyl-[acyl-carrier protein] | cytosol | 1.1.1.100 | contig_201_pilon_pilon_736558_737271 | -
enoyl-[acyl-carrier-protein] reductase (NADH) (n-C18:1) | H+ + NADH + trans-3-cis-11-vacceoyl-[acyl-carrier protein] <=> NAD + Octadecenoyl-ACP | cytosol | 1.3.1.9 | contig_201_pilon_pilon_734694_735593 | -
b-ketoacyl synthetase (Iso-C14:0) | 12 H+ + 8 NADPH + 4 Malonyl-acyl-carrierprotein- + Iso-C6:0 ACP => 4 H2O + 4 CO2 + 8 NADP + 4 ACP + Iso-C14:0 ACP | cytosol | 2.3.1.179, 2.3.1.41 | contig_201_pilon_pilon_737302_738534 | -
b-ketoacyl synthetase (Iso-C15:0) | 12 H+ + 8 NADPH + 4 Malonyl-acyl-carrierprotein- + Iso-C7:0 ACP => 4 H2O + 4 CO2 + 8 NADP + 4 ACP + iso-C15:0 ACP | cytosol | 2.3.1.179, 2.3.1.41 | contig_201_pilon_pilon_737302_738534 | -
b-ketoacyl synthetase (C15:0) | 15 H+ + 10 NADPH + 5 Malonyl-acyl-carrierprotein- + Fatty Acid (n-C5:0 ACP) => 5 H2O + 5 CO2 + 10 NADP + 5 ACP + pentadecanoyl-ACP (n-C15:0ACP) | cytosol | 2.3.1.179, 2.3.1.41 | contig_201_pilon_pilon_737302_738534 | -
b-ketoacyl synthetase (Iso-C16:0) | 15 H+ + 10 NADPH + 5 Malonyl-acyl-carrierprotein- + Iso-C6:0 ACP => 5 H2O + 5 CO2 + 10 NADP + 5 ACP + Iso-C16:0 ACP | cytosol | 2.3.1.179, 2.3.1.41 | contig_201_pilon_pilon_737302_738534 | -
b-ketoacyl synthetase (C17:0) | 18 H+ + 12 NADPH + 6 Malonyl-acyl-carrierprotein- + Fatty Acid (n-C5:0 ACP) => 6 H2O + 6 CO2 + 12 NADP + 6 ACP + heptadecanoyl-ACP (n-C17:0ACP) | cytosol | 2.3.1.179, 2.3.1.41 | contig_201_pilon_pilon_737302_738534 | -
MALONYL-ACPDECARBOX-RXN | H+ + Malonyl-acyl-carrierprotein- => CO2 + Acetyl-ACP | cytosol | 2.3.1.179, 2.3.1.41 | contig_201_pilon_pilon_737302_738534 | -
Acyl-[acyl-carrier-protein]:malonyl-[acyl-carrier-protein] C-acyltransferase (decarboxylating) | H+ + Malonyl-acyl-carrierprotein- + Acetyl-ACP => CO2 + Acetoacetyl-ACP + ACP | cytosol | 2.3.1.179, 2.3.1.41 | contig_201_pilon_pilon_773542_772019 or contig_201_pilon_pilon_737302_738534 or contig_201_pilon_pilon_733702_734673 | -